Carbohydrates and related molecules in an organism or community that the file does not name
Subsystem of SRR9220139.asm1 (Gibbons-Lab/2021_microbiome_course_data), a genome-scale metabolic model of an organism or community that the file does not name. It holds 16 reactions and 13 genes.
The model file names no subsystems; reactions are grouped by the subsystem or pathway that their identifiers have in BiGG, VMH, KEGG or MetaCyc, so a group may be only a fragment of its pathway.

1. Aldehyde dehydrogenase  propanal  NAD (ALDD3)
   H2O + NAD+ + Propanal => 2 H+ + NADH + Propionate (n-C3:0)  (cytosol)
   Genes: k141_224_51

2. Aldehyde dehydrogenase  aminoacetaldehyde  NAD (ALDD31_1)
   Aminoacetaldehyde C2H5NO + H2O + NAD+ => Glycine + 2 H+ + NADH  (cytosol)
   Genes: k141_224_51

3. Aldehyde dehydrogenase  pentanal  NAD (ALDD5), EC 1.2.1.19, 1.2.1.24, 1.2.1.3
   H2O + NAD+ + Pentanal => 2 H+ + NADH + Pentanoate  (cytosol)
   Genes: k141_224_51

4. Aldehyde dehydrogenase  hexanal  NAD (ALDD6), EC 1.2.1.3, 1.2.1.36, 1.2.1.48, 1.2.1.5
   H2O + Hexanal + NAD+ => 2 H+ + Hexanoate (n-C6:0) + NADH  (cytosol)
   Genes: k141_224_51

5. Beta glucosidase  cellobiose (BG_CELLB), EC 3.2.1.21, 3.2.1.74
   Cellobiose + H2O => 2 D-Glucose  (extracellular space)
   Genes: k141_124_24 or k141_48_55

6. Beta glucosidase  methyl alpha D glucoside (BG_MADG), EC 3.2.1.21
   H2O + Alpha Methyl D glucoside => D-Glucose + Methanol  (extracellular space)
   Genes: k141_48_55

7. Beta glucosidase (BG_MBDG), EC 3.2.1.21
   H2O + Beta Methylglucoside => D-Glucose + Methanol  (extracellular space)
   Genes: k141_48_55

8. Galactarate dehydratase (GALCTD_1), EC 4.2.1.42
   D Galactarate => 5 Dehydro 4 deoxy D glucarate + H2O  (cytosol)
   Genes: k141_80_30

9. 5 dehydro 4 deoxyglucarate aldolase (GLCRAL_1), EC 4.1.2.20
   5 Dehydro 4 deoxy D glucarate => 2 Hydroxy 3 oxopropanoate + Pyruvate  (cytosol)

10. 2 hydroxy 3 oxopropionate reductase  NAD (HOXPRx), EC 1.1.1.60
   (R)-Glycerate + NAD+ <=> 2 Hydroxy 3 oxopropanoate + H+ + NADH  (cytosol)
   Genes: k141_80_27

11. Glucarate dehydratase (GLCRD_1), EC 4.2.1.40
   D-Glucarate => 5 Dehydro 4 deoxy D glucarate + H2O  (cytosol)
   Genes: k141_262_89

12. Glyoxalate carboligase (GLXCBL), EC 4.1.1.47
   2 Glyoxylate + H+ => 2 Hydroxy 3 oxopropanoate + CO2  (cytosol)
   Genes: k141_140_4

13. Inositol catabolic reactions  lumped (INSCR)
   2-Inosose + ATP => ADP + Dihydroxyacetone phosphate + 2 H+ + Malonate semialdehyde  (cytosol)
   Genes: k141_80_41

14. B phosphoglucomutase (PGMT_B), EC 5.4.2.6
   Beta D glucose 6 phosphate <=> Beta D Glucose 1 phosphate  (cytosol)
   Genes: k141_218_42 or k141_224_63

15. Salicin 6 phosphate glucohydrolase (S6PG), EC 3.2.1.86
   H2O + Salicin 6-phosphate => 2 Hydroxymethyl phenol + D-Glucose 6-phosphate  (cytosol)
   Genes: k141_108_24 or k141_118_42 or k141_124_24 or (k141_118_42 and k141_124_24)

16. Tartrate decarboxylase (TARTDC), EC 4.1.1.73
   H+ + L-tartrate => CO2 + (R)-Glycerate  (cytosol)
   Genes: k141_118_107

Genes: k141_224_51, k141_124_24, k141_48_55, k141_80_30, k141_262_89, k141_140_4, k141_80_27, k141_80_41, k141_218_42, k141_224_63, k141_108_24, k141_118_42, k141_118_107